One subsystem of Path2Models BMID000000141619, a genome-scale metabolic model of Amycolicicoccus subflavus (strain DSM 45089 / DQS3-9A1): 58 reactions and 68 genes.
The model assigns no subsystems; reactions are grouped by the KEGG pathway of their KEGG reaction, so a group may be only a fragment of its pathway. Arrows are two-way because the pipeline did not curate directions.

1. ATP:UMP phosphotransferase, EC 2.7.4.14, 2.7.4.22, 2.7.4.25, 2.7.4.4
   UDP + ADP <-> ATP + UMP(2-)  (intracellular)
   Genes: AS9A_1583 or AS9A_1536 or MetaCyc_GH9R_1564_MONOMER or MetaCyc_GH9R_1611_MONOMER

2. UMP:diphosphate phospho-alpha-D-ribosyltransferase, EC 2.4.2.9
   uracil + 5-phosphoribosyl diphosphate <-> diphosphate(3-) + UMP(2-)  (intracellular)
   Genes: AS9A_1853 or AS9A_2333 or AS9A_3863 or MetaCyc_GH9R_1885_MONOMER or MetaCyc_GH9R_2365_MONOMER or MetaCyc_GH9R_3903_MONOMER

3. Orotidine-5'-phosphate:diphosphate phospho-alpha-D-ribosyl-transferase, EC 2.4.2.10
   orotate + 5-phosphoribosyl diphosphate <-> diphosphate(3-) + orotidine 5'-phosphate(3-)  (intracellular)
   Genes: AS9A_4073 or MetaCyc_GH9R_4111_MONOMER

4. orotidine-5'-phosphate carboxy-lyase (UMP-forming), EC 4.1.1.23
   H(+) + orotidine 5'-phosphate(3-) <-> CO(2) + UMP(2-)  (intracellular)
   Genes: AS9A_1859 or MetaCyc_GH9R_1891_MONOMER

5. Uridine 5'-monophosphate phosphohydrolase, EC 3.1.3.1, 3.1.3.2, 3.1.3.25, 3.1.3.31, 3.1.3.5, 3.1.4.16
   H2O + UMP(2-) <-> uridine + phosphate  (intracellular)
   Genes: AS9A_0176

6. Cytidine aminohydrolase, EC 3.5.4.5
   H(+) + H2O + cytidine <-> NH4(+) + uridine  (intracellular)
   Genes: AS9A_3916 or MetaCyc_GH9R_3955_MONOMER

7. CTP aminohydrolase, EC 3.5.4.13
   H(+) + H2O + CTP(3-) <-> UTP (3-) + NH4(+)  (intracellular)
   Genes: AS9A_4102

8. UTP:ammonia ligase (ADP-forming), EC 6.3.4.2
   2 H(+) + CTP(3-) + ADP + phosphate <-> UTP (3-) + NH4(+) + ATP  (intracellular)
   Genes: AS9A_1529

9. dCTP aminohydrolase, EC 3.5.4.13, 3.5.4.14
   H(+) + H2O + dCTP(3-) <-> NH4(+) + dUTP(3-)  (intracellular)
   Genes: AS9A_4102 or MetaCyc_GH9R_4141_MONOMER

10. dUTP nucleotidohydrolase, EC 3.6.1.19, 3.6.1.23
   H2O + dUTP(3-) <-> H(+) + diphosphate(3-) + dUMP  (intracellular)
   Genes: AS9A_1770 or AS9A_3477 or AS9A_3624 or MetaCyc_GH9R_1798_MONOMER

11. 5,10-methylenetetrahydrofolate,NADPH:dUMP C-methyltransferase, EC 2.1.1.148
   H(+) + (6R)-5,10-methylenetetrahydrofolate + dUMP + NADPH <-> dTMP + NADP(+) + (6S)-5,6,7,8-tetrahydrofolate  (intracellular)
   Genes: AS9A_1646 or MetaCyc_GH9R_1674_MONOMER

12. 5,10-Methylenetetrahydrofolate:dUMP C-methyltransferase, EC 2.1.1.45
   (6R)-5,10-methylenetetrahydrofolate + dUMP <-> dTMP + dihydrofolate(2-)  (intracellular)
   Genes: AS9A_3641 or MetaCyc_GH9R_3679_MONOMER

13. ATP:dTMP phosphotransferase, EC 2.7.4.12, 2.7.4.9
   dTDP + ADP <-> dTMP + ATP  (intracellular)
   Genes: AS9A_3793 or MetaCyc_GH9R_3833_MONOMER

14. Thymidylate 5'-phosphohydrolase, EC 3.1.3.35, 3.1.3.5
   H2O + dTMP <-> thymidine + phosphate  (intracellular)
   Genes: AS9A_0176

15. thymidine:phosphate deoxy-alpha-D-ribosyltransferase, EC 2.4.2.2, 2.4.2.4
   thymidine + phosphate <-> thymine + 2-deoxy-alpha-D-ribose 1-phosphate(2-)  (intracellular)
   Genes: AS9A_3915 or MetaCyc_GH9R_3954_MONOMER

16. deoxyuridine:orthophosphate 2-deoxy-D-ribosyltransferase, EC 2.4.2.1, 2.4.2.2, 2.4.2.23, 2.4.2.4
   2'-deoxyuridine + phosphate <-> uracil + 2-deoxy-alpha-D-ribose 1-phosphate(2-)  (intracellular)
   Genes: AS9A_3861 or AS9A_3915

17. Cytosine aminohydrolase, EC 3.5.4.1
   H(+) + H2O + cytosine <-> NH4(+) + uracil  (intracellular)

18. Deoxycytidine aminohydrolase, EC 3.5.4.14, 3.5.4.5
   H(+) + H2O + 2'-deoxycytidine <-> NH4(+) + 2'-deoxyuridine  (intracellular)
   Genes: AS9A_3916

19. Uridine:phosphate alpha-D-ribosyltransferase, EC 2.4.2.2, 2.4.2.3
   uridine + phosphate <-> uracil + alpha-D-ribose 1-phosphate(2-)  (intracellular)

20. uracil hydro-lyase (adding D-ribose 5-phosphate;pseudouridine-5'-phosphate-forming), EC 3.2.-.-, 4.2.1.70
   H2O + pseudouridine 5'-phosphate(2-) <-> uracil + D-ribose 5-phosphate  (intracellular)
   Genes: MetaCyc_GH9R_3860_MONOMER

21. ATP:thymidine 5'-phosphotransferase, EC 2.7.1.21
   H(+) + dTMP + ADP <-> ATP + thymidine  (intracellular)

22. NADPH:oxidized-thioredoxin oxidoreductase, EC 1.6.4.5, 1.8.1.9
   H(+) + thioredoxin disulfide + NADPH <-> thioredoxin + NADP(+)  (intracellular)
   Genes: AS9A_4575 or MetaCyc_GH9R_4614_MONOMER

23. 2'-Deoxyuridine 5'-diphosphate:oxidized-thioredoxin 2'-oxidoreductase, EC 1.17.4.1
   thioredoxin + UDP <-> thioredoxin disulfide + H2O + dUDP  (intracellular)
   Genes: AS9A_3651 or AS9A_3657 or MetaCyc_GH9R_3689_MONOMER or MetaCyc_GH9R_3695_MONOMER

24. ATP:dUDP phosphotransferase, EC 2.7.4.6
   H(+) + ATP + dUDP <-> dUTP(3-) + ADP  (intracellular)
   Genes: AS9A_1121 or MetaCyc_GH9R_1143_MONOMER

25. ATP:dUMP phosphotransferase, EC 2.7.4.14, 2.7.4.22, 2.7.4.25, 2.7.4.4, 2.7.4.9, 2.7.4.-
   dUDP + ADP <-> dUMP + ATP  (intracellular)
   Genes: AS9A_3793

26. 2'-Deoxycytidine diphosphate:oxidized-thioredoxin 2'-oxidoreductase, EC 1.17.4.1
   thioredoxin + CDP <-> thioredoxin disulfide + H2O + dCDP  (intracellular)
   Genes: AS9A_3651 or AS9A_3657 or MetaCyc_GH9R_3689_MONOMER or MetaCyc_GH9R_3695_MONOMER

27. ATP:dCDP phosphotransferase, EC 2.7.4.6
   H(+) + ATP + dCDP <-> dCTP(3-) + ADP  (intracellular)
   Genes: AS9A_1121 or MetaCyc_GH9R_1143_MONOMER

28. Deoxycytidine triphosphate:DNA deoxynucleotidyltransferase (DNA-directed), EC 2.7.7.7
   diphosphate(3-) + DNA <-> dCTP(3-) + DNA  (intracellular)
   Genes: AS9A_0002 or AS9A_0217 or AS9A_0296 or AS9A_1145 or AS9A_1285 or AS9A_1376 or AS9A_1477

29. deoxythymidine triphosphate:DNA deoxynucleotidyltransferase (DNA-directed), EC 2.7.7.7
   diphosphate(3-) + DNA <-> dTTP(3-) + DNA  (intracellular)
   Genes: AS9A_0002 or AS9A_0217 or AS9A_0296 or AS9A_1145 or AS9A_1285 or AS9A_1376 or AS9A_1477

30. ATP:dTDP phosphotransferase, EC 2.7.4.6
   H(+) + dTDP + ATP <-> dTTP(3-) + ADP  (intracellular)
   Genes: AS9A_1121 or MetaCyc_GH9R_1143_MONOMER

31. ATP:dCMP phosphotransferase, EC 2.7.4.14, 2.7.4.25, 2.7.4.-
   dCDP + ADP <-> dCMP(2-) + ATP  (intracellular)
   Genes: AS9A_1536 or MetaCyc_GH9R_1564_MONOMER

32. 2'-Deoxycytidine 5'-monophosphate phosphohydrolase, EC 3.1.3.-, 3.1.3.5
   H2O + dCMP(2-) <-> 2'-deoxycytidine + phosphate  (intracellular)
   Genes: AS9A_0176

33. dCDP nucleotidohydrolase, EC 3.6.1.12, 3.6.1.15, 3.6.1.19, 3.6.1.6, 3.6.1.9
   H2O + dCDP <-> H(+) + dCMP(2-) + phosphate  (intracellular)
   Genes: AS9A_1536

34. UTP:RNA uridylyltransferase, EC 2.7.7.48, 2.7.7.52, 2.7.7.6
   diphosphate(3-) + A 3'-phosphopolynucleotide <-> UTP (3-) + A 3'-phosphopolynucleotide  (intracellular)
   Genes: AS9A_0430 or AS9A_0431 or AS9A_0498 or AS9A_1862

35. polyribonucleotide:phosphate uridylyltransferase, EC 2.7.7.8
   UDP + A 3'-phosphopolynucleotide <-> A 3'-phosphopolynucleotide + phosphate  (intracellular)
   Genes: AS9A_1639

36. CTP:RNA cytidylyltransferase (DNA-directed), EC 2.7.7.48, 2.7.7.6
   A 3'-phosphopolynucleotide + CTP(3-) <-> diphosphate(3-) + A 3'-phosphopolynucleotide  (intracellular)
   Genes: AS9A_0430 or AS9A_0431 or AS9A_0498 or AS9A_1862

37. polyribonucleotide:phosphate cytidylyltransferase, EC 2.7.7.8
   CDP + A 3'-phosphopolynucleotide <-> A 3'-phosphopolynucleotide + phosphate  (intracellular)
   Genes: AS9A_1639

38. Uridine triphosphate pyrophosphohydrolase, EC 3.1.3.31, 3.1.4.1, 3.6.1.19, 3.6.1.23, 3.6.1.8, 3.6.1.9
   H(+) + diphosphate(3-) + UMP(2-) <-> UTP (3-) + H2O  (intracellular)
   Genes: AS9A_3477 or AS9A_3624

39. ATP:UDP phosphotransferase, EC 2.7.4.6
   H(+) + UDP + ATP <-> UTP (3-) + ADP  (intracellular)
   Genes: AS9A_1121 or MetaCyc_GH9R_1143_MONOMER

40. UTP:L-glutamine amido-ligase (ADP-forming), EC 6.3.4.2
   2 H(+) + CTP(3-) + ADP + L-glutamate + phosphate <-> UTP (3-) + H2O + ATP + L-glutamine zwitterion  (intracellular)
   Genes: AS9A_1529 or MetaCyc_GH9R_1557_MONOMER

41. hydrogen-carbonate:L-glutamine amido-ligase (ADP-forming, carbamate-phosphorylating), EC 6.3.5.5
   H2O + 2 ATP + L-glutamine zwitterion + bicarbonate <-> 2 H(+) + carbamoyl phosphate(2-) + 2 ADP + L-glutamate + phosphate  (intracellular)
   Genes: AS9A_1857 or AS9A_1858 or MetaCyc_GH9R_1889_MONOMER or MetaCyc_GH9R_1890_MONOMER or MetaCyc_GH9R_3878_MONOMER

42. carbamoyl-phosphate:L-aspartate carbamoyltransferase, EC 2.1.3.2
   H(+) + N-carbamoyl-L-aspartate(2-) + phosphate <-> carbamoyl phosphate(2-) + L-aspartate(1-)  (intracellular)
   Genes: AS9A_1854 or MetaCyc_GH9R_1886_MONOMER

43. UTP phosphohydrolase, EC 3.1.3.31, 3.1.3.8, 3.6.1.15, 3.6.1.28, 3.6.1.3, 3.6.1.39, 3.6.1.5, 3.6.1.6, 3.6.1.9, 3.6.3.44, 3.6.4.1, 3.6.4.12, 3.6.4.13, 3.6.4.2, 3.6.4.8, 3.6.4.9
   H(+) + H(+) + UDP + phosphate <-> UTP (3-) + H2O  (intracellular)
   Genes: MetaCyc_GH9R_3662_MONOMER

44. GTP:uridine 5'-phosphotransferase, EC 2.7.1.48
   H(+) + uridine + GTP <-> H(+) + GDP(2-) + UMP(2-)  (intracellular)

45. GTP:cytidine 5'-phosphotransferase, EC 2.7.1.-, 2.7.1.48
   H(+) + cytidine + GTP <-> H(+) + GDP(2-) + CMP  (intracellular)

46. UDP phosphohydrolase, EC 3.1.3.31, 3.6.1.15, 3.6.1.22, 3.6.1.42, 3.6.1.5, 3.6.1.6, 3.6.1.9, 3.6.4.9
   UDP + H2O <-> H(+) + UMP(2-) + phosphate  (intracellular)

47. ATP:uridine 5'-phosphotransferase, EC 2.7.1.48
   H(+) + ADP + UMP(2-) <-> uridine + ATP  (intracellular)

48. (S)-dihydroorotate:fumarate oxidoreductase, EC 1.3.98.1
   orotate + succinate(2-) <-> (S)-dihydroorotate + fumarate(2-)  (intracellular)
   Genes: AS9A_1951 or MetaCyc_GH9R_1984_MONOMER or MetaCyc_GH9R_2524_MONOMER

49. (S)-dihydroorotate amidohydrolase, EC 3.5.2.3
   H2O + (S)-dihydroorotate <-> H(+) + N-carbamoyl-L-aspartate(2-)  (intracellular)
   Genes: AS9A_1855 or MetaCyc_GH9R_1887_MONOMER

50. (S)-dihydroorotate:quinone oxidoreductase, EC 1.3.5.2
   orotate + a quinol <-> a quinone + (S)-dihydroorotate  (intracellular)
   Genes: AS9A_1951

51. (S)-dihydroorotate:NAD+ oxidoreductase, EC 1.3.1.14, 1.3.3.2, 1.3.99.11
   H(+) + NADH(2-) + orotate <-> (S)-dihydroorotate + NAD(+)  (intracellular)
   Genes: AS9A_1951 or MetaCyc_GH9R_1984_MONOMER or MetaCyc_GH9R_2524_MONOMER

52. Cytidine-5'-monophosphate phosphohydrolase, EC 3.1.3.1, 3.1.3.2, 3.1.3.5
   H2O + CMP <-> cytidine + phosphate  (intracellular)
   Genes: AS9A_0176

53. ATP:cytidine 5'-phosphotransferase, EC 2.7.1.-, 2.7.1.48, 2.7.1.76
   H(+) + CMP + ADP <-> ATP + cytidine  (intracellular)

54. ATP:pseudouridine 5'-phosphotransferase, EC 2.7.1.83
   H(+) + pseudouridine 5'-phosphate(2-) + ADP <-> ATP + pseudouridine  (intracellular)

55. ATP:CDP phosphotransferase, EC 2.7.4.3, 2.7.4.6
   H(+) + CDP + ATP <-> CTP(3-) + ADP  (intracellular)
   Genes: AS9A_1121 or MetaCyc_GH9R_1143_MONOMER

56. CTP phosphohydrolase, EC 3.1.3.2, 3.1.3.8, 3.1.4.16, 3.1.4.37, 3.6.1.15, 3.6.1.28, 3.6.1.3, 3.6.1.5, 3.6.1.6, 3.6.1.9, 3.6.3.44, 3.6.4.1, 3.6.4.12, 3.6.4.13, 3.6.4.2, 3.6.4.8, 3.6.4.9
   H2O + CTP(3-) <-> H(+) + CDP + phosphate  (intracellular)

57. ATP:CMP phosphotransferase, EC 2.7.4.14, 2.7.4.25, 2.7.4.3
   CDP + ADP <-> ATP + CMP  (intracellular)
   Genes: AS9A_1536 or MetaCyc_GH9R_1564_MONOMER

58. CDP phosphohydrolase, EC 3.1.3.2, 3.1.3.31, 3.1.4.16, 3.1.4.37, 3.6.1.15, 3.6.1.5, 3.6.1.6, 3.6.1.9, 3.6.4.9
   H2O + CDP <-> H(+) + CMP + phosphate  (intracellular)

Subsystem: Pyrimidine metabolism